Squalene and cholesterol synthesis in Staphylococcus aureus M0622
Subsystem of AGORA2 Staphylococcus aureus M0622, a genome-scale metabolic model of Staphylococcus aureus M0622, version 2.01. It holds 5 reactions and 5 genes.

reaction | equation | compartment | EC | gene rule | PMID
Hydroxymethylglutaryl CoA synthase | CoA + H+ + Hydroxymethylglutaryl-CoA <=> Acetoacetyl-CoA + Acetyl-CoA + H2O | cytosol | 2.3.3.10 | U33_RS16430 | -
Mevalonate Kinase (ATP) Cytosol | ATP + (R)-mevalonate => (R)-5-phosphonatomevalonate(3-) + ADP + H+ | cytosol | - | U33_RS06630 | -
Phosphomevalonate Kinase, Cytosol | (R)-5-phosphonatomevalonate(3-) + ATP => (R)-5-Diphosphomevalonate + ADP | cytosol | - | U33_RS06640 | -
Diphosphomevalonate Decarboxylase, Cytosol | (R)-5-Diphosphomevalonate + ATP => ADP + CO2 + Isopentenyl diphosphate + phosphate | cytosol | - | U33_RS06635 | -
Isopentenyl-Diphosphate D-Isomerase | Isopentenyl diphosphate <=> Dimethylallyl diphosphate | cytosol | 5.3.3.2 | U33_RS15455 | -

Genes: U33_RS06635, U33_RS16430, U33_RS15455, U33_RS06630, U33_RS06640